Cardiolipin Biosynthesis CL(18:1(11Z)/20:1(11Z)/20:4(5Z,8Z,11Z,14Z)/22:0) (SMP0099687, PW100710)

Organism: Drosophila melanogaster
Category: Metabolic

Summary:
Cardiolipin (CL) is an important component of the inner mitochondrial membrane where it constitutes about 20% of the total lipid composition. It is essential for the optimal function of numerous enzymes that are involved in mitochondrial energy metabolism (Wikipedia). Cardiolipin biosynthesis occurs mainly in the mitochondria, but there also exists an alternative synthesis route for CDP-diacylglycerol that takes place in the endoplasmic reticulum. This second route may supplement this pathway. All membrane-localized enzymes are coloured dark green in the image. First, dihydroxyacetone phosphate (or glycerone phosphate) from glycolysis is used by the cytosolic enzyme glycerol-3-phosphate dehydrogenase [NAD(+)] to synthesize sn-glycerol 3-phosphate. Second, the mitochondrial outer membrane enzyme glycerol-3-phosphate acyltransferase esterifies an acyl-group to the sn-1 position of sn-glycerol 3-phosphate to form 1-acyl-sn-glycerol 3-phosphate (lysophosphatidic acid or LPA). Third, the enzyme 1-acyl-sn-glycerol-3-phosphate acyltransferase converts LPA into phosphatidic acid (PA or 1,2-diacyl-sn-glycerol 3-phosphate) by esterifying an acyl-group to the sn-2 position of the glycerol backbone. PA is then transferred to the inner mitochondrial membrane to continue cardiolipin synthesis. Fourth, magnesium-dependent phosphatidate cytidylyltransferase catalyzes the conversion of PA into CDP-diacylglycerol. Fifth, CDP-diacylglycerol--glycerol-3-phosphate 3-phosphatidyltransferase synthesizes phosphatidylglycerophosphate (PGP). Sixth, phosphatidylglycerophosphatase and protein-tyrosine phosphatase dephosphorylates PGP to form phosphatidylglycerol (PG). Last, cardiolipin synthase catalyzes the synthesis of cardiolipin by transferring a phosphatidyl group from a second CDP-diacylglycerol to PG. It requires a divalent metal cation cofactor.

Reactions:
1. NADH + Dihydroxyacetone phosphate + Hydrogen Ion => NAD + Glycerol 3-phosphate; catalyst: Glycerol-3-phosphate dehydrogenase [NAD(+)], cytoplasmic (Gpdh)
2. Glycerol 3-phosphate + cis-Vaccenoyl-CoA => Coenzyme A + LPA(18:1(11Z)/0:0); catalyst: BcDNA.GH07066 (mino)
3. Gondoyl-CoA + LPA(18:1(11Z)/0:0) => Coenzyme A + PA(18:1(11Z)/20:1(11Z)); catalyst: 1-acyl-sn-glycerol-3-phosphate acyltransferase (Agpat1)
4. Transport: PA(18:1(11Z)/20:1(11Z)) [Mitochondrial Outer Membrane] => PA(18:1(11Z)/20:1(11Z)) [Mitochondrial Inner Membrane]
5. Cytidine triphosphate + PA(18:1(11Z)/20:1(11Z)) => Pyrophosphate + CDP-DG(18:1(11Z)/20:1(11Z)); catalyst: Phosphatidate cytidylyltransferase (CdsA-RA); EC 2.7.7.41
6. CDP-DG(18:1(11Z)/20:1(11Z)) + Glycerol 3-phosphate => Cytidine monophosphate + PGP(18:1(11Z)/20:1(11Z)); catalyst: CDP-diacylglycerol--glycerol-3-phosphate 3-phosphatidyltransferase (PL D); EC 2.7.8.5
7. Water + PGP(18:1(11Z)/20:1(11Z)) => PG(18:1(11Z)/20:1(11Z)) + Phosphate; catalyst: Phosphatidylglycerophosphatase and protein-tyrosine phosphatase 1 (PTPMT1)
8. CDP-DG(20:4(5Z,8Z,11Z,14Z)/22:0) + PG(18:1(11Z)/20:1(11Z)) => Cytidine monophosphate + CL(18:1(11Z)/20:1(11Z)/20:4(5Z,8Z,11Z,14Z)/22:0); catalyst: Probable cardiolipin synthase (CMP-forming) (CLS)

Linked pathways:
Glycolysis via Dihydroxyacetone phosphate

Proteins:
Phosphatidate cytidylyltransferase (CdsA-RA, B6IDT4); BcDNA.GH07066 (mino, Q9Y137); 1-acyl-sn-glycerol-3-phosphate acyltransferase (Agpat1, Q9VYJ4); Glycerol-3-phosphate dehydrogenase [NAD(+)], cytoplasmic (Gpdh, Q9VML0); CDP-diacylglycerol--glycerol-3-phosphate 3-phosphatidyltransferase (PL D, Q9VE36); Phosphatidylglycerophosphatase and protein-tyrosine phosphatase 1 (PTPMT1, Q9VCI6); Probable cardiolipin synthase (CMP-forming) (CLS, Q9VBN4)

Metabolites:
CDP-DG(18:1(11Z)/20:1(11Z)); CDP-DG(20:4(5Z,8Z,11Z,14Z)/22:0); CL(18:1(11Z)/20:1(11Z)/20:4(5Z,8Z,11Z,14Z)/22:0); Coenzyme A; Cytidine monophosphate; Cytidine triphosphate; Dihydroxyacetone phosphate; Glycerol 3-phosphate; Gondoyl-CoA; Hydrogen Ion; LPA(18:1(11Z)/0:0); NAD; NADH; PA(18:1(11Z)/20:1(11Z)); PG(18:1(11Z)/20:1(11Z)); PGP(18:1(11Z)/20:1(11Z)); Phosphate; Pyrophosphate; Water; cis-Vaccenoyl-CoA